Campylobacter_jejuni_subsp._jejuni_NCTC_11168_SEED_model (dengxiao01/model_contorl): Transport, Endoplasmic Reticular
Organism: Campylobacter jejuni subsp. jejuni NCTC 11168 = ATCC 700819
1 reaction.
The model file names no subsystems; reactions are grouped by the subsystem or pathway that their identifiers have in BiGG, VMH, KEGG or MetaCyc, so a group may be only a fragment of its pathway.

Boundary reactions, extracellular region, both ways: sulfate.